Pyrimidine metabolism in Wolbachia endosymbiont of Cimex lectularius
Subsystem of KBase model GCF_000829315.1, a genome-scale metabolic model of Wolbachia endosymbiont of Cimex lectularius. It holds 25 reactions and 20 genes.
The model file names no subsystems; reactions are grouped by the subsystem or pathway that their identifiers have in BiGG, VMH, KEGG or MetaCyc, so a group may be only a fragment of its pathway.

reaction | equation | compartment | EC | gene rule | PMID
Orotidine-5'-phosphate:diphosphate phospho-alpha-D-ribosyl-transferase | PRPP + Orotate → PPi + H+ + Orotidylic acid | cytosol | 2.4.2.10 | WCLE_RS00340 | -
orotidine-5'-phosphate carboxy-lyase (UMP-forming) | H+ + Orotidylic acid → CO2 + UMP | cytosol | 4.1.1.23 | WCLE_RS05690 | -
ATP:UMP phosphotransferase | ATP + H+ + UMP → ADP + UDP | cytosol | 2.7.4.14, 2.7.4.22, 2.7.4.4 | - | -
(S)-Dihydroorotate amidohydrolase | H2O + S-Dihydroorotate ⇌ H+ + N-Carbamoyl-L-aspartate | cytosol | 3.5.2.3 | WCLE_RS03275 | -
uracil hydro-lyase (adding D-ribose 5-phosphate;pseudouridine-5'-phosphate-forming) | Uracil + ribose-5-phosphate → H2O + Pseudouridine 5'-phosphate | cytosol | 3.2.-.-, 4.2.1.70 | (WCLE_RS05090 and WCLE_RS05930) or WCLE_RS01825 | -
P1,P4-bis(5'-uridyl)-tetraphosphate uridylohydrolase | H2O + UppppU → UTP + H+ + UMP | cytosol | 3.6.1.17 | WCLE_RS02860 | -
UTP:L-glutamine amido-ligase (ADP-forming) | H2O + ATP + L-Glutamine + UTP → ADP + Phosphate + L-Glutamate + CTP + 2 H+ | cytosol | 6.3.4.2 | WCLE_RS01345 | -
UTP:ammonia ligase(ADP-forming) | ATP + NH3 + UTP ⇌ ADP + Phosphate + CTP + 2 H+ | cytosol | 6.3.4.2 | WCLE_RS01345 | -
CTP aminohydrolase | H2O + CTP + H+ → NH3 + UTP | cytosol | 3.5.4.13 | WCLE_RS02130 | -
ATP:UDP phosphotransferase | ATP + UDP ⇌ ADP + UTP | cytosol | 2.7.4.6 | WCLE_RS00530 | -
ATP:CDP phosphotransferase | ATP + CDP ⇌ ADP + CTP | cytosol | 2.7.4.6 | WCLE_RS00530 | -
hydrogen-carbonate:L-glutamine amido-ligase (ADP-forming, carbamate-phosphorylating) | H2O + 2 ATP + L-Glutamine + H2CO3 → 2 ADP + Phosphate + L-Glutamate + 2 H+ + Carbamoylphosphate | cytosol | 6.3.5.5 | WCLE_RS01915 and WCLE_RS04800 | -
Carbamoyl-phosphate:L-aspartate carbamoyltransferase | L-Aspartate + Carbamoylphosphate → Phosphate + H+ + N-Carbamoyl-L-aspartate | cytosol | 2.1.3.2 | WCLE_RS04305 | -
ATP:CMP phosphotransferase | ATP + CMP + H+ → ADP + CDP | cytosol | 2.7.4.14, 2.7.4.25 | - | -
2'-Deoxycytidine diphosphate:oxidized-thioredoxin 2'-oxidoreductase | CDP + trdrd → H2O + dCDP + trdox | cytosol | 1.17.4.1 | WCLE_RS06435 or WCLE_RS03210 | -
ATP:dCDP phosphotransferase | ATP + dCDP ⇌ ADP + dCTP | cytosol | 2.7.4.6 | WCLE_RS00530 | -
dCTP aminohydrolase | H2O + H+ + dCTP → NH3 + dUTP | cytosol | 3.5.4.13 | WCLE_RS02130 | -
ATP:dUDP phosphotransferase | ATP + dUDP ⇌ ADP + dUTP | cytosol | 2.7.4.6 | WCLE_RS00530 | -
dUTP nucleotidohydrolase | H2O + dUTP → PPi + 2 H+ + dUMP | cytosol | 3.6.1.19, 3.6.1.23 | WCLE_RS00840 | -
2'-Deoxyuridine 5'-monophosphate phosphohydrolase | H2O + dUMP → Phosphate + Deoxyuridine | cytosol | 3.1.3.5 | WCLE_RS02735 | -
5,10-Methylenetetrahydrofolate:dUMP C-methyltransferase | 5-10-Methylenetetrahydrofolate + dUMP → dTMP + Dihydrofolate | cytosol | 2.1.1.45 | - | -
ATP:dTMP phosphotransferase | ATP + H+ + dTMP ⇌ ADP + dTDP | cytosol | 2.7.4.12, 2.7.4.13, 2.7.4.9 | WCLE_RS05360 | -
ATP:dTDP phosphotransferase | ATP + dTDP ⇌ ADP + TTP | cytosol | 2.7.4.6 | WCLE_RS00530 | -
NADPH:oxidized-thioredoxin oxidoreductase | NADPH + H+ + trdox ⇌ NADP + trdrd | cytosol | 1.6.4.5, 1.8.1.9 | WCLE_RS01445 and WCLE_RS02930 | -
2'-Deoxyuridine 5'-diphosphate:oxidized-thioredoxin 2'-oxidoreductase | UDP + trdrd → H2O + dUDP + trdox | cytosol | 1.17.4.1 | WCLE_RS06435 or WCLE_RS03210 | -